Transport in Neisseria bacilliformis
Subsystem of 267212.13 (emmamglass/ProbioticsAndWomensHealth), a genome-scale metabolic model of Neisseria bacilliformis. It holds 37 reactions.
The model file names no subsystems; reactions are grouped by the subsystem or pathway that their identifiers have in BiGG, VMH, KEGG or MetaCyc, so a group may be only a fragment of its pathway.

1. L-tyrosine transport via diffusion (extracellular to periplasm) (rxn09339_c)
   L-Tyrosine [extracellular] <=> L-Tyrosine [cytosol]

2. Folate Transport (Plasma Membrane) (rxn29888_c)
   Folate [extracellular] <=> Folate [cytosol]

3. cobalt (Co+2) transport via diffusion (extracellular to periplasm) (rxn08241_c)
   Co2+ [extracellular] <=> Co2+ [cytosol]

4. Cotransport of L-phenylalanine and H+ (rxn40745_c)
   2 L-Phenylalanine [extracellular] + 2 H+ [extracellular] <=> 2 L-Phenylalanine [cytosol] + 2 H+ [cytosol]

5. Cotransport of L-methionine and H+ (rxn47471_c)
   2 L-Methionine [extracellular] + 2 H+ [extracellular] <=> 2 L-Methionine [cytosol] + 2 H+ [cytosol]

6. tryptophan uptake (rxn05222_c)
   L-Tryptophan [extracellular] <=> L-Tryptophan [cytosol]

7. potassium transport via diffusion (extracellular to periplasm) (rxn08771_c), EC 1.A.1.-.-
   K+ [extracellular] <=> K+ [cytosol]

8. - (rxn32502_c)
   L-Glutamate [extracellular] + L-Proline [extracellular] <=> L-Glutamate [cytosol] + L-Proline [cytosol]

9. nitrite Reductase (Menaquinole-8, periplasm) (rxn09019_c)
   3 Menaquinol 8 [extracellular] + H+ [extracellular] + Nitrite [extracellular] => 3 Menaquinone 8 [cytosol] + 2 H2O [cytosol] + NH3 [cytosol]

10. Trithionate Reductase (rxn30531_c)
   Trithionate [extracellular] + Menaquinol 8 [extracellular] <=> Sulfite [cytosol] + H2S2O3 [cytosol] + Menaquinone 8 [cytosol]

11. Riboflavin permease (rxn05224_c)
   Riboflavin [extracellular] <=> Riboflavin [cytosol]

12. magnesium transport in/out via permease (no H+) (rxn05616_c), EC 1.A.35.-.-
   Mg [extracellular] <=> Mg [cytosol]

13. Chloride/Proton Antiport (rxn08233_c)
   2 Cl- [extracellular] + H+ [extracellular] <=> H+ [cytosol] + 2 Cl- [cytosol]

14. Nicotinamide acid uptake (rxn32452_c)
   Nicotinamide [extracellular] <=> Nicotinamide [cytosol]

15. Cotransport of L-leucine and H+ (rxn46214_c)
   2 H+ [extracellular] + 2 L-Leucine [extracellular] <=> 2 H+ [cytosol] + 2 L-Leucine [cytosol]

16. Thiamine transport via diffusion (extracellular to periplasm) (rxn09300_c)
   Thiamin [extracellular] <=> Thiamin [cytosol]

17. manganese transport in via permease (no H+) (rxn08947_c)
   Mn2+ [extracellular] <=> Mn2+ [cytosol]

18. Trans-Rxnavi-26458.Ce.Brachyexp.Cytidine_Cytidine (rxn10997_c)
   Cytidine [extracellular] <=> Cytidine [cytosol]

19. Light_rxn_2 (rxn31585_c)
   3 ADP [cytosol] + 3 Phosphate [extracellular] + 14 H+ [extracellular] <=> 3 H2O [cytosol] + 3 ATP [cytosol] + 11 H+ [cytosol]

20. TRANS-RXN0-240.cp (rxn29122_c)
   BIOT [extracellular] <=> BIOT [cytosol]

21. Cotransport of L-histidine and H+ (rxn44825_c)
   2 L-Histidine [extracellular] + 2 H+ [extracellular] <=> 2 H+ [cytosol] + 2 L-Histidine [cytosol]

22. calcium (Ca+2) transport via diffusion (extracellular to periplasm) (rxn08186_c)
   Ca2+ [extracellular] <=> Ca2+ [cytosol]

23. Low-affinity glucose transporter HXT1 (rxn12996_c)
   D-Fructose [extracellular] <=> D-Fructose [cytosol]

24. Pyridoxine active transporter (COG3601_c)
   H2O [cytosol] + ATP [cytosol] + Pyridoxol [extracellular] => ADP [cytosol] + Phosphate [cytosol] + H+ [cytosol] + Pyridoxol [cytosol]

25. Light_rxn_1 (rxn31584_c)
   2 NADPH [cytosol] + O2 [cytosol] + 14 H+ [cytosol] => 2 H2O [extracellular] + 2 NADP [cytosol] + 12 H+ [extracellular]

26. inosine transport via diffusion (extracellular to periplasm) (rxn08754_c)
   Inosine [extracellular] <=> Inosine [cytosol]

27. Trans-Rxnbwi-115362.Ce.Maizeexp.Val_Val (rxn05245_c)
   L-Valine [extracellular] <=> L-Valine [cytosol]

28. Trans-Rxnbwi-115637.Ce.Maizeexp.L-Aspartate_L-Aspartate (rxn05217_c)
   L-Aspartate [extracellular] + H+ [extracellular] <=> L-Aspartate [cytosol] + H+ [cytosol]

29. L-lysine transport via diffusion (extracellular to periplasm) (rxn08856_c)
   L-Lysine [extracellular] <=> L-Lysine [cytosol]

30. Nonpolar-Amino-Acid-Transporting Atpase (rxn05179_c), EC 3.6.3.22
   L-Isoleucine [extracellular] + H2O [extracellular] + ATP [cytosol] => ADP [cytosol] + Phosphate [cytosol] + H+ [cytosol] + L-Isoleucine [cytosol]

31. Cotransport of L-glycine and H+ (rxn42058_c)
   2 Glycine [extracellular] + 2 H+ [extracellular] <=> 2 Glycine [cytosol] + 2 H+ [cytosol]

32. Cotransport of L-cysteine and H+ (rxn47074_c)
   2 H+ [extracellular] + 2 L-Cysteine [extracellular] <=> 2 H+ [cytosol] + 2 L-Cysteine [cytosol]

33. Cotransport of L-alanine and H+ (rxn47859_c)
   2 L-Alanine [extracellular] + 2 H+ [extracellular] <=> 2 L-Alanine [cytosol] + 2 H+ [cytosol]

34. sodium independent glutamine/arginine exchange (rxn27379_c)
   L-Arginine [extracellular] + L-Glutamine [extracellular] <=> L-Arginine [cytosol] + L-Glutamine [cytosol]

35. Trans-Rxnbwi-115362.Ce.Maizeexp.Asn_Asn (rxn05220_c)
   L-Asparagine [extracellular] <=> L-Asparagine [cytosol]

36. Cotransport of L-serine and H+ (rxn42988_c)
   2 L-Serine [extracellular] + 2 H+ [extracellular] <=> 2 L-Serine [cytosol] + 2 H+ [cytosol]

37. L-threonine  via sodium symport (periplasm) (rxn09306_c)
   L-Threonine [extracellular] + Na+ [extracellular] <=> L-Threonine [cytosol] + Na+ [cytosol]